KBase model GCF_000590925.1: Streptomycin biosynthesis
Organism: Roseicyclus elongatus DSM 19469
6 reactions and 4 genes.
The model file names no subsystems; reactions are grouped by the subsystem or pathway that their identifiers have in BiGG, VMH, KEGG or MetaCyc, so a group may be only a fragment of its pathway.

- H2O + Inositol 3-phosphate → Phosphate + L-Inositol in the cytosol. 1D-myo-Inositol 3-phosphate phosphohydrolase (EC 3.1.3.25), encoded by ROSELON_RS09045.
- ATP + D-Glucose ⇌ ADP + H+ + D-glucose-6-phosphate in the cytosol. ATP:D-glucose 6-phosphotransferase (EC 2.7.1.1, 2.7.1.2), encoded by ROSELON_RS14350.
- Glucose-1-phosphate + TTP → PPi + dTDPglucose in the cytosol. dTTP:alpha-D-glucose-1-phosphate thymidylyltransferase (EC 2.7.7.24), no gene assigned.
- dTDPglucose → H2O + dTDP-4-oxo-6-deoxy-D-glucose in the cytosol. dTDPglucose 4,6-hydro-lyase (EC 4.2.1.46), encoded by ROSELON_RS02935.
- dTDP-4-oxo-6-deoxy-D-glucose ⇌ dTDP-4-oxo-L-rhamnose in the cytosol. dTDP-4-dehydro-6-deoxy-D-glucose 3,5-epimerase (EC 5.1.3.13), encoded by ROSELON_RS02940.
- NADPH + H+ + dTDP-4-oxo-L-rhamnose → NADP + dTDP-rhamnose in the cytosol. dTDP-6-deoxy-L-mannose:NADP+ 4-oxidoreductase (EC 1.1.1.133), no gene assigned.

Genes: ROSELON_RS02940, ROSELON_RS02935, ROSELON_RS09045, ROSELON_RS14350